Reactions with no subsystem in Homo sapiens (part 50 of 100)
Subsystem of ecHuman-GEM-integrated (HanhanXioyoge/ECOMAP), a genome-scale metabolic model of Homo sapiens. It holds 24260 reactions and 1890 genes.

- 20-dihydroxy-LTB4 -> 20-oxo-LTB4 + H2O in the endoplasmic reticulum. MAR01136, no gene assigned.
- 20-oxo-LTB4 + H2O + NAD+ -> 20-COOH-LTB4 + 2 H+ + NADH in the endoplasmic reticulum. (reversible) (EC 1.2.1.3), encoded by ALDH3A2.
- 20-COOH-LTB4 + 2 H+ + NADH -> 20-oxo-LTB4 + H2O + NAD+ in the endoplasmic reticulum. MAR01134_EXP_1 (EC 1.2.1.3), encoded by ALDH3A2.
- 20-oxo-LTB4 + H2O + NAD+ -> 20-COOH-LTB4 + 2 H+ + NADH in the endoplasmic reticulum. (reversible) (EC 1.2.1.3), encoded by ALDH2.
- 20-COOH-LTB4 + 2 H+ + NADH -> 20-oxo-LTB4 + H2O + NAD+ in the endoplasmic reticulum. MAR01134_EXP_2 (EC 1.2.1.3), encoded by ALDH2.
- 20-oxo-LTB4 + H2O + NAD+ -> 20-COOH-LTB4 + 2 H+ + NADH in the endoplasmic reticulum. (reversible) (EC 1.2.1.3), encoded by ALDH1B1.
- 20-COOH-LTB4 + 2 H+ + NADH -> 20-oxo-LTB4 + H2O + NAD+ in the endoplasmic reticulum. MAR01134_EXP_3 (EC 1.2.1.3), encoded by ALDH1B1.
- 20-oxo-LTB4 + H2O + NAD+ -> 20-COOH-LTB4 + 2 H+ + NADH in the endoplasmic reticulum. (reversible) (EC 1.2.1.3), encoded by ALDH9A1.
- 20-COOH-LTB4 + 2 H+ + NADH -> 20-oxo-LTB4 + H2O + NAD+ in the endoplasmic reticulum. MAR01134_EXP_4 (EC 1.2.1.3), encoded by ALDH9A1.
- 20-oxo-LTB4 + H2O + NAD+ -> 20-COOH-LTB4 + 2 H+ + NADH in the endoplasmic reticulum. (reversible) (EC 1.2.1.3), encoded by ALDH7A1.
- 20-COOH-LTB4 + 2 H+ + NADH -> 20-oxo-LTB4 + H2O + NAD+ in the endoplasmic reticulum. MAR01134_EXP_5 (EC 1.2.1.3), encoded by ALDH7A1.
- 20-oxo-LTB4 + H2O -> 20-dihydroxy-LTB4 in the endoplasmic reticulum. (reversible), no gene assigned.
- 20-dihydroxy-LTB4 + H+ + NADPH + O2 -> 20-trihydroxy-LTB4 + H2O + NADP+ in the endoplasmic reticulum. MAR01140_EXP_1 (EC 1.14.13.30), encoded by CYP4F11.
- 20-trihydroxy-LTB4 -> 20-COOH-LTB4 + H+ + H2O in the endoplasmic reticulum. (reversible), no gene assigned.
- 20-COOH-LTB4 + H+ + H2O -> 20-trihydroxy-LTB4 in the endoplasmic reticulum. MAR01142, no gene assigned.
- 20-COOH-LTB4 + ATP + CoA -> 20-CoA-20-oxo-LTB4 + AMP + PPi in the endoplasmic reticulum. MAR01250_EXP_1 (EC 6.2.1.3), encoded by ACSL4.
- 20-CoA-20-oxo-LTB4 + AMP + PPi -> 20-COOH-LTB4 + ATP + CoA in the endoplasmic reticulum. (reversible) (EC 6.2.1.3), encoded by ACSL4.
- 20-COOH-LTB4 + ATP + CoA -> 20-CoA-20-oxo-LTB4 + AMP + PPi in the endoplasmic reticulum. MAR01250_EXP_2 (EC 6.2.1.3), encoded by ACSBG1.
- 20-CoA-20-oxo-LTB4 + AMP + PPi -> 20-COOH-LTB4 + ATP + CoA in the endoplasmic reticulum. (reversible) (EC 6.2.1.3), encoded by ACSBG1.
- 20-COOH-LTB4 + ATP + CoA -> 20-CoA-20-oxo-LTB4 + AMP + PPi in the endoplasmic reticulum. MAR01250_EXP_3 (EC 6.2.1.3), encoded by ACSL3.
- 20-CoA-20-oxo-LTB4 + AMP + PPi -> 20-COOH-LTB4 + ATP + CoA in the endoplasmic reticulum. (reversible) (EC 6.2.1.3), encoded by ACSL3.
- 20-COOH-LTB4 + ATP + CoA -> 20-CoA-20-oxo-LTB4 + AMP + PPi in the endoplasmic reticulum. MAR01250_EXP_4 (EC 6.2.1.3), encoded by ACSBG2.
- 20-CoA-20-oxo-LTB4 + AMP + PPi -> 20-COOH-LTB4 + ATP + CoA in the endoplasmic reticulum. (reversible) (EC 6.2.1.3), encoded by ACSBG2.
- 20-COOH-LTB4 + ATP + CoA -> 20-CoA-20-oxo-LTB4 + AMP + PPi in the endoplasmic reticulum. MAR01250_EXP_5 (EC 6.2.1.3), encoded by SLC27A2.
- 20-CoA-20-oxo-LTB4 + AMP + PPi -> 20-COOH-LTB4 + ATP + CoA in the endoplasmic reticulum. (reversible) (EC 6.2.1.3), encoded by SLC27A2.
- 20-COOH-LTB4 + ATP + CoA -> 20-CoA-20-oxo-LTB4 + AMP + PPi in the endoplasmic reticulum. MAR01250_EXP_6 (EC 6.2.1.3), encoded by ACSL1.
- 20-CoA-20-oxo-LTB4 + AMP + PPi -> 20-COOH-LTB4 + ATP + CoA in the endoplasmic reticulum. (reversible) (EC 6.2.1.3), encoded by ACSL1.
- 20-COOH-LTB4 + ATP + CoA -> 20-CoA-20-oxo-LTB4 + AMP + PPi in the endoplasmic reticulum. MAR01250_EXP_7 (EC 6.2.1.3), encoded by ACSL6.
- 20-CoA-20-oxo-LTB4 + AMP + PPi -> 20-COOH-LTB4 + ATP + CoA in the endoplasmic reticulum. (reversible) (EC 6.2.1.3), encoded by ACSL6.
- 20-COOH-LTB4 + ATP + CoA -> 20-CoA-20-oxo-LTB4 + AMP + PPi in the endoplasmic reticulum. MAR01250_EXP_8 (EC 6.2.1.3), encoded by ACSL5.
- 20-CoA-20-oxo-LTB4 + AMP + PPi -> 20-COOH-LTB4 + ATP + CoA in the endoplasmic reticulum. (reversible) (EC 6.2.1.3), encoded by ACSL5.
- 20-dihydroxy-LTB4 + H+ + NADPH + O2 -> 20-trihydroxy-LTB4 + H2O + NADP+ in the endoplasmic reticulum. MAR01140_EXP_2 (EC 1.14.13.30), encoded by CYP4F22.
- 20-dihydroxy-LTB4 + H+ + NADPH + O2 -> 20-trihydroxy-LTB4 + H2O + NADP+ in the endoplasmic reticulum. MAR01140_EXP_3 (EC 1.14.13.30), encoded by CYP4F2.
- 20-dihydroxy-LTB4 + H+ + NADPH + O2 -> 20-trihydroxy-LTB4 + H2O + NADP+ in the endoplasmic reticulum. MAR01140_EXP_4 (EC 1.14.13.30), encoded by CYP4F8.
- 20-dihydroxy-LTB4 + H+ + NADPH + O2 -> 20-trihydroxy-LTB4 + H2O + NADP+ in the endoplasmic reticulum. MAR01140_EXP_5 (EC 1.14.13.30), encoded by CYP4F3.
- 20-OH-LTB4 + H+ + NADPH + O2 -> 20-dihydroxy-LTB4 + H2O + NADP+ in the endoplasmic reticulum. (6Z,8E,10E,14Z)-(5S,12R)-5,12-dihydroxyicosa-6,8,10,14-tetraenoate,[reduced NADPH---hemoprotein reductase]:oxygen oxidoreductase (20-hydroxylating) (EC 1.14.13.30), encoded by CYP4F22.
- 20-OH-LTB4 + H+ + NADPH + O2 -> 20-dihydroxy-LTB4 + H2O + NADP+ in the endoplasmic reticulum. (6Z,8E,10E,14Z)-(5S,12R)-5,12-dihydroxyicosa-6,8,10,14-tetraenoate,[reduced NADPH---hemoprotein reductase]:oxygen oxidoreductase (20-hydroxylating) (EC 1.14.13.30), encoded by CYP4F2.
- 20-OH-LTB4 + H+ + NADPH + O2 -> 20-dihydroxy-LTB4 + H2O + NADP+ in the endoplasmic reticulum. (6Z,8E,10E,14Z)-(5S,12R)-5,12-dihydroxyicosa-6,8,10,14-tetraenoate,[reduced NADPH---hemoprotein reductase]:oxygen oxidoreductase (20-hydroxylating) (EC 1.14.13.30), encoded by CYP4F8.
- 20-OH-LTB4 + H+ + NADPH + O2 -> 20-dihydroxy-LTB4 + H2O + NADP+ in the endoplasmic reticulum. (6Z,8E,10E,14Z)-(5S,12R)-5,12-dihydroxyicosa-6,8,10,14-tetraenoate,[reduced NADPH---hemoprotein reductase]:oxygen oxidoreductase (20-hydroxylating) (EC 1.14.13.30), encoded by CYP4F3.
- 20-OH-LTB4 + NADPH + 1.5 O2 -> 20-COOH-LTB4 + 2 H2O + NADP+ in the endoplasmic reticulum. Cytochrome P450 Leukotriene B4, no gene assigned.
- 20-OH-LTB4 + O2 -> 20-COOH-LTB4 + H+ + H2O in the endoplasmic reticulum. MAR08561, no gene assigned.
- H+ + leukotriene B4 + NADPH + O2 -> 20-OH-LTB4 + H2O + NADP+ in the endoplasmic reticulum. (6Z,8E,10E,14Z)-(5S,12R)-5,12-dihydroxyicosa-6,8,10,14-tetraenoate,[reduced NADPH---hemoprotein reductase]:oxygen oxidoreductase (20-hydroxylating) (EC 1.14.13.30), encoded by CYP4F22.
- H+ + leukotriene B4 + NADPH + O2 -> 20-OH-LTB4 + H2O + NADP+ in the endoplasmic reticulum. (6Z,8E,10E,14Z)-(5S,12R)-5,12-dihydroxyicosa-6,8,10,14-tetraenoate,[reduced NADPH---hemoprotein reductase]:oxygen oxidoreductase (20-hydroxylating) (EC 1.14.13.30), encoded by CYP4F2.
- H+ + leukotriene B4 + NADPH + O2 -> 20-OH-LTB4 + H2O + NADP+ in the endoplasmic reticulum. (6Z,8E,10E,14Z)-(5S,12R)-5,12-dihydroxyicosa-6,8,10,14-tetraenoate,[reduced NADPH---hemoprotein reductase]:oxygen oxidoreductase (20-hydroxylating) (EC 1.14.13.30), encoded by CYP4F8.
- H+ + leukotriene B4 + NADPH + O2 -> 20-OH-LTB4 + H2O + NADP+ in the endoplasmic reticulum. (6Z,8E,10E,14Z)-(5S,12R)-5,12-dihydroxyicosa-6,8,10,14-tetraenoate,[reduced NADPH---hemoprotein reductase]:oxygen oxidoreductase (20-hydroxylating) (EC 1.14.13.30), encoded by CYP4F3.
- estrone-2,3-quinone + GSH -> 2-hydroxyestrone-1-S-glutathione in the endoplasmic reticulum. (reversible) (EC 2.5.1.18), encoded by MGST1.
- 2-hydroxyestrone-1-S-glutathione -> estrone-2,3-quinone + GSH in the endoplasmic reticulum. MAR02070_EXP_1 (EC 2.5.1.18), encoded by MGST1.
- estrone-2,3-quinone + GSH -> 2-hydroxyestrone-1-S-glutathione in the endoplasmic reticulum. (reversible) (EC 2.5.1.18), encoded by MGST3.
- 2-hydroxyestrone-1-S-glutathione -> estrone-2,3-quinone + GSH in the endoplasmic reticulum. MAR02070_EXP_10 (EC 2.5.1.18), encoded by MGST3.
- estrone-2,3-quinone + GSH -> 2-hydroxyestrone-1-S-glutathione in the endoplasmic reticulum. (reversible) (EC 2.5.1.18), encoded by GSTO1.
- 2-hydroxyestrone-1-S-glutathione -> estrone-2,3-quinone + GSH in the endoplasmic reticulum. MAR02070_EXP_11 (EC 2.5.1.18), encoded by GSTO1.
- estrone-2,3-quinone + GSH -> 2-hydroxyestrone-1-S-glutathione in the endoplasmic reticulum. (reversible) (EC 2.5.1.18), encoded by HPGDS.
- 2-hydroxyestrone-1-S-glutathione -> estrone-2,3-quinone + GSH in the endoplasmic reticulum. MAR02070_EXP_12 (EC 2.5.1.18), encoded by HPGDS.
- estrone-2,3-quinone + GSH -> 2-hydroxyestrone-1-S-glutathione in the endoplasmic reticulum. (reversible) (EC 2.5.1.18), encoded by GSTM4.
- 2-hydroxyestrone-1-S-glutathione -> estrone-2,3-quinone + GSH in the endoplasmic reticulum. MAR02070_EXP_13 (EC 2.5.1.18), encoded by GSTM4.
- estrone-2,3-quinone + GSH -> 2-hydroxyestrone-1-S-glutathione in the endoplasmic reticulum. (reversible) (EC 2.5.1.18), encoded by GSTA4.
- 2-hydroxyestrone-1-S-glutathione -> estrone-2,3-quinone + GSH in the endoplasmic reticulum. MAR02070_EXP_14 (EC 2.5.1.18), encoded by GSTA4.
- estrone-2,3-quinone + GSH -> 2-hydroxyestrone-1-S-glutathione in the endoplasmic reticulum. (reversible) (EC 2.5.1.18), encoded by GSTA3.
- 2-hydroxyestrone-1-S-glutathione -> estrone-2,3-quinone + GSH in the endoplasmic reticulum. MAR02070_EXP_15 (EC 2.5.1.18), encoded by GSTA3.
- estrone-2,3-quinone + GSH -> 2-hydroxyestrone-1-S-glutathione in the endoplasmic reticulum. (reversible) (EC 2.5.1.18), encoded by GSTA5.
- 2-hydroxyestrone-1-S-glutathione -> estrone-2,3-quinone + GSH in the endoplasmic reticulum. MAR02070_EXP_16 (EC 2.5.1.18), encoded by GSTA5.
- estrone-2,3-quinone + GSH -> 2-hydroxyestrone-1-S-glutathione in the endoplasmic reticulum. (reversible) (EC 2.5.1.18), encoded by GSTK1.
- 2-hydroxyestrone-1-S-glutathione -> estrone-2,3-quinone + GSH in the endoplasmic reticulum. MAR02070_EXP_17 (EC 2.5.1.18), encoded by GSTK1.
- estrone-2,3-quinone + GSH -> 2-hydroxyestrone-1-S-glutathione in the endoplasmic reticulum. (reversible) (EC 2.5.1.18), encoded by GSTM2.
- 2-hydroxyestrone-1-S-glutathione -> estrone-2,3-quinone + GSH in the endoplasmic reticulum. MAR02070_EXP_18 (EC 2.5.1.18), encoded by GSTM2.
- estrone-2,3-quinone + GSH -> 2-hydroxyestrone-1-S-glutathione in the endoplasmic reticulum. (reversible) (EC 2.5.1.18), encoded by GSTA1.
- 2-hydroxyestrone-1-S-glutathione -> estrone-2,3-quinone + GSH in the endoplasmic reticulum. MAR02070_EXP_19 (EC 2.5.1.18), encoded by GSTA1.
- estrone-2,3-quinone + GSH -> 2-hydroxyestrone-1-S-glutathione in the endoplasmic reticulum. (reversible) (EC 2.5.1.18), encoded by GSTO2.
- 2-hydroxyestrone-1-S-glutathione -> estrone-2,3-quinone + GSH in the endoplasmic reticulum. MAR02070_EXP_2 (EC 2.5.1.18), encoded by GSTO2.
- estrone-2,3-quinone + GSH -> 2-hydroxyestrone-1-S-glutathione in the endoplasmic reticulum. (reversible) (EC 2.5.1.18), encoded by GSTA2.
- 2-hydroxyestrone-1-S-glutathione -> estrone-2,3-quinone + GSH in the endoplasmic reticulum. MAR02070_EXP_20 (EC 2.5.1.18), encoded by GSTA2.
- estrone-2,3-quinone + GSH -> 2-hydroxyestrone-1-S-glutathione in the endoplasmic reticulum. (reversible) (EC 2.5.1.18), encoded by GSTP1.
- 2-hydroxyestrone-1-S-glutathione -> estrone-2,3-quinone + GSH in the endoplasmic reticulum. MAR02070_EXP_3 (EC 2.5.1.18), encoded by GSTP1.
- estrone-2,3-quinone + GSH -> 2-hydroxyestrone-1-S-glutathione in the endoplasmic reticulum. (reversible) (EC 2.5.1.18), encoded by MGST2.
- 2-hydroxyestrone-1-S-glutathione -> estrone-2,3-quinone + GSH in the endoplasmic reticulum. MAR02070_EXP_4 (EC 2.5.1.18), encoded by MGST2.
- estrone-2,3-quinone + GSH -> 2-hydroxyestrone-1-S-glutathione in the endoplasmic reticulum. (reversible) (EC 2.5.1.18), encoded by GSTZ1.
- 2-hydroxyestrone-1-S-glutathione -> estrone-2,3-quinone + GSH in the endoplasmic reticulum. MAR02070_EXP_5 (EC 2.5.1.18), encoded by GSTZ1.
- estrone-2,3-quinone + GSH -> 2-hydroxyestrone-1-S-glutathione in the endoplasmic reticulum. (reversible) (EC 2.5.1.18), encoded by GSTT2B.
- 2-hydroxyestrone-1-S-glutathione -> estrone-2,3-quinone + GSH in the endoplasmic reticulum. MAR02070_EXP_6 (EC 2.5.1.18), encoded by GSTT2B.
- estrone-2,3-quinone + GSH -> 2-hydroxyestrone-1-S-glutathione in the endoplasmic reticulum. (reversible) (EC 2.5.1.18), encoded by GSTM1.
- 2-hydroxyestrone-1-S-glutathione -> estrone-2,3-quinone + GSH in the endoplasmic reticulum. MAR02070_EXP_7 (EC 2.5.1.18), encoded by GSTM1.
- estrone-2,3-quinone + GSH -> 2-hydroxyestrone-1-S-glutathione in the endoplasmic reticulum. (reversible) (EC 2.5.1.18), encoded by GSTM5.
- 2-hydroxyestrone-1-S-glutathione -> estrone-2,3-quinone + GSH in the endoplasmic reticulum. MAR02070_EXP_8 (EC 2.5.1.18), encoded by GSTM5.
- estrone-2,3-quinone + GSH -> 2-hydroxyestrone-1-S-glutathione in the endoplasmic reticulum. (reversible) (EC 2.5.1.18), encoded by GSTM3.
- 2-hydroxyestrone-1-S-glutathione -> estrone-2,3-quinone + GSH in the endoplasmic reticulum. MAR02070_EXP_9 (EC 2.5.1.18), encoded by GSTM3.
- estrone-2,3-quinone + GSH -> 2-hydroxyestrone-4-S-glutathione in the endoplasmic reticulum. (reversible) (EC 2.5.1.18), encoded by MGST1.
- 2-hydroxyestrone-4-S-glutathione -> estrone-2,3-quinone + GSH in the endoplasmic reticulum. MAR02074_EXP_1 (EC 2.5.1.18), encoded by MGST1.
- estrone-2,3-quinone + GSH -> 2-hydroxyestrone-4-S-glutathione in the endoplasmic reticulum. (reversible) (EC 2.5.1.18), encoded by MGST3.
- 2-hydroxyestrone-4-S-glutathione -> estrone-2,3-quinone + GSH in the endoplasmic reticulum. MAR02074_EXP_10 (EC 2.5.1.18), encoded by MGST3.
- estrone-2,3-quinone + GSH -> 2-hydroxyestrone-4-S-glutathione in the endoplasmic reticulum. (reversible) (EC 2.5.1.18), encoded by GSTO1.
- 2-hydroxyestrone-4-S-glutathione -> estrone-2,3-quinone + GSH in the endoplasmic reticulum. MAR02074_EXP_11 (EC 2.5.1.18), encoded by GSTO1.
- estrone-2,3-quinone + GSH -> 2-hydroxyestrone-4-S-glutathione in the endoplasmic reticulum. (reversible) (EC 2.5.1.18), encoded by HPGDS.
- 2-hydroxyestrone-4-S-glutathione -> estrone-2,3-quinone + GSH in the endoplasmic reticulum. MAR02074_EXP_12 (EC 2.5.1.18), encoded by HPGDS.
- estrone-2,3-quinone + GSH -> 2-hydroxyestrone-4-S-glutathione in the endoplasmic reticulum. (reversible) (EC 2.5.1.18), encoded by GSTM4.
- 2-hydroxyestrone-4-S-glutathione -> estrone-2,3-quinone + GSH in the endoplasmic reticulum. MAR02074_EXP_13 (EC 2.5.1.18), encoded by GSTM4.
- estrone-2,3-quinone + GSH -> 2-hydroxyestrone-4-S-glutathione in the endoplasmic reticulum. (reversible) (EC 2.5.1.18), encoded by GSTA4.
- 2-hydroxyestrone-4-S-glutathione -> estrone-2,3-quinone + GSH in the endoplasmic reticulum. MAR02074_EXP_14 (EC 2.5.1.18), encoded by GSTA4.
- estrone-2,3-quinone + GSH -> 2-hydroxyestrone-4-S-glutathione in the endoplasmic reticulum. (reversible) (EC 2.5.1.18), encoded by GSTA3.
- 2-hydroxyestrone-4-S-glutathione -> estrone-2,3-quinone + GSH in the endoplasmic reticulum. MAR02074_EXP_15 (EC 2.5.1.18), encoded by GSTA3.
- estrone-2,3-quinone + GSH -> 2-hydroxyestrone-4-S-glutathione in the endoplasmic reticulum. (reversible) (EC 2.5.1.18), encoded by GSTA5.
- 2-hydroxyestrone-4-S-glutathione -> estrone-2,3-quinone + GSH in the endoplasmic reticulum. MAR02074_EXP_16 (EC 2.5.1.18), encoded by GSTA5.
- estrone-2,3-quinone + GSH -> 2-hydroxyestrone-4-S-glutathione in the endoplasmic reticulum. (reversible) (EC 2.5.1.18), encoded by GSTK1.
- 2-hydroxyestrone-4-S-glutathione -> estrone-2,3-quinone + GSH in the endoplasmic reticulum. MAR02074_EXP_17 (EC 2.5.1.18), encoded by GSTK1.
- estrone-2,3-quinone + GSH -> 2-hydroxyestrone-4-S-glutathione in the endoplasmic reticulum. (reversible) (EC 2.5.1.18), encoded by GSTM2.
- 2-hydroxyestrone-4-S-glutathione -> estrone-2,3-quinone + GSH in the endoplasmic reticulum. MAR02074_EXP_18 (EC 2.5.1.18), encoded by GSTM2.
- estrone-2,3-quinone + GSH -> 2-hydroxyestrone-4-S-glutathione in the endoplasmic reticulum. (reversible) (EC 2.5.1.18), encoded by GSTA1.
- 2-hydroxyestrone-4-S-glutathione -> estrone-2,3-quinone + GSH in the endoplasmic reticulum. MAR02074_EXP_19 (EC 2.5.1.18), encoded by GSTA1.
- estrone-2,3-quinone + GSH -> 2-hydroxyestrone-4-S-glutathione in the endoplasmic reticulum. (reversible) (EC 2.5.1.18), encoded by GSTO2.
- 2-hydroxyestrone-4-S-glutathione -> estrone-2,3-quinone + GSH in the endoplasmic reticulum. MAR02074_EXP_2 (EC 2.5.1.18), encoded by GSTO2.
- estrone-2,3-quinone + GSH -> 2-hydroxyestrone-4-S-glutathione in the endoplasmic reticulum. (reversible) (EC 2.5.1.18), encoded by GSTA2.
- 2-hydroxyestrone-4-S-glutathione -> estrone-2,3-quinone + GSH in the endoplasmic reticulum. MAR02074_EXP_20 (EC 2.5.1.18), encoded by GSTA2.
- estrone-2,3-quinone + GSH -> 2-hydroxyestrone-4-S-glutathione in the endoplasmic reticulum. (reversible) (EC 2.5.1.18), encoded by GSTP1.
- 2-hydroxyestrone-4-S-glutathione -> estrone-2,3-quinone + GSH in the endoplasmic reticulum. MAR02074_EXP_3 (EC 2.5.1.18), encoded by GSTP1.
- estrone-2,3-quinone + GSH -> 2-hydroxyestrone-4-S-glutathione in the endoplasmic reticulum. (reversible) (EC 2.5.1.18), encoded by MGST2.
- 2-hydroxyestrone-4-S-glutathione -> estrone-2,3-quinone + GSH in the endoplasmic reticulum. MAR02074_EXP_4 (EC 2.5.1.18), encoded by MGST2.
- estrone-2,3-quinone + GSH -> 2-hydroxyestrone-4-S-glutathione in the endoplasmic reticulum. (reversible) (EC 2.5.1.18), encoded by GSTZ1.
- 2-hydroxyestrone-4-S-glutathione -> estrone-2,3-quinone + GSH in the endoplasmic reticulum. MAR02074_EXP_5 (EC 2.5.1.18), encoded by GSTZ1.
- estrone-2,3-quinone + GSH -> 2-hydroxyestrone-4-S-glutathione in the endoplasmic reticulum. (reversible) (EC 2.5.1.18), encoded by GSTT2B.
- 2-hydroxyestrone-4-S-glutathione -> estrone-2,3-quinone + GSH in the endoplasmic reticulum. MAR02074_EXP_6 (EC 2.5.1.18), encoded by GSTT2B.
- estrone-2,3-quinone + GSH -> 2-hydroxyestrone-4-S-glutathione in the endoplasmic reticulum. (reversible) (EC 2.5.1.18), encoded by GSTM1.
- 2-hydroxyestrone-4-S-glutathione -> estrone-2,3-quinone + GSH in the endoplasmic reticulum. MAR02074_EXP_7 (EC 2.5.1.18), encoded by GSTM1.
- estrone-2,3-quinone + GSH -> 2-hydroxyestrone-4-S-glutathione in the endoplasmic reticulum. (reversible) (EC 2.5.1.18), encoded by GSTM5.
- 2-hydroxyestrone-4-S-glutathione -> estrone-2,3-quinone + GSH in the endoplasmic reticulum. MAR02074_EXP_8 (EC 2.5.1.18), encoded by GSTM5.
- estrone-2,3-quinone + GSH -> 2-hydroxyestrone-4-S-glutathione in the endoplasmic reticulum. (reversible) (EC 2.5.1.18), encoded by GSTM3.
- 2-hydroxyestrone-4-S-glutathione -> estrone-2,3-quinone + GSH in the endoplasmic reticulum. MAR02074_EXP_9 (EC 2.5.1.18), encoded by GSTM3.
- estrone-3,4-quinone + GSH -> 4-hydroxyestrone-2-S-glutathione in the endoplasmic reticulum. (reversible) (EC 2.5.1.18), encoded by MGST1.
- 4-hydroxyestrone-2-S-glutathione -> estrone-3,4-quinone + GSH in the endoplasmic reticulum. MAR02085_EXP_1 (EC 2.5.1.18), encoded by MGST1.
- estrone-3,4-quinone + GSH -> 4-hydroxyestrone-2-S-glutathione in the endoplasmic reticulum. (reversible) (EC 2.5.1.18), encoded by MGST3.
- 4-hydroxyestrone-2-S-glutathione -> estrone-3,4-quinone + GSH in the endoplasmic reticulum. MAR02085_EXP_10 (EC 2.5.1.18), encoded by MGST3.
- estrone-3,4-quinone + GSH -> 4-hydroxyestrone-2-S-glutathione in the endoplasmic reticulum. (reversible) (EC 2.5.1.18), encoded by GSTO1.
- 4-hydroxyestrone-2-S-glutathione -> estrone-3,4-quinone + GSH in the endoplasmic reticulum. MAR02085_EXP_11 (EC 2.5.1.18), encoded by GSTO1.
- estrone-3,4-quinone + GSH -> 4-hydroxyestrone-2-S-glutathione in the endoplasmic reticulum. (reversible) (EC 2.5.1.18), encoded by HPGDS.
- 4-hydroxyestrone-2-S-glutathione -> estrone-3,4-quinone + GSH in the endoplasmic reticulum. MAR02085_EXP_12 (EC 2.5.1.18), encoded by HPGDS.
- estrone-3,4-quinone + GSH -> 4-hydroxyestrone-2-S-glutathione in the endoplasmic reticulum. (reversible) (EC 2.5.1.18), encoded by GSTM4.
- 4-hydroxyestrone-2-S-glutathione -> estrone-3,4-quinone + GSH in the endoplasmic reticulum. MAR02085_EXP_13 (EC 2.5.1.18), encoded by GSTM4.
- estrone-3,4-quinone + GSH -> 4-hydroxyestrone-2-S-glutathione in the endoplasmic reticulum. (reversible) (EC 2.5.1.18), encoded by GSTA4.
- 4-hydroxyestrone-2-S-glutathione -> estrone-3,4-quinone + GSH in the endoplasmic reticulum. MAR02085_EXP_14 (EC 2.5.1.18), encoded by GSTA4.
- estrone-3,4-quinone + GSH -> 4-hydroxyestrone-2-S-glutathione in the endoplasmic reticulum. (reversible) (EC 2.5.1.18), encoded by GSTA3.
- 4-hydroxyestrone-2-S-glutathione -> estrone-3,4-quinone + GSH in the endoplasmic reticulum. MAR02085_EXP_15 (EC 2.5.1.18), encoded by GSTA3.
- estrone-3,4-quinone + GSH -> 4-hydroxyestrone-2-S-glutathione in the endoplasmic reticulum. (reversible) (EC 2.5.1.18), encoded by GSTA5.
- 4-hydroxyestrone-2-S-glutathione -> estrone-3,4-quinone + GSH in the endoplasmic reticulum. MAR02085_EXP_16 (EC 2.5.1.18), encoded by GSTA5.
- estrone-3,4-quinone + GSH -> 4-hydroxyestrone-2-S-glutathione in the endoplasmic reticulum. (reversible) (EC 2.5.1.18), encoded by GSTK1.
- 4-hydroxyestrone-2-S-glutathione -> estrone-3,4-quinone + GSH in the endoplasmic reticulum. MAR02085_EXP_17 (EC 2.5.1.18), encoded by GSTK1.
- estrone-3,4-quinone + GSH -> 4-hydroxyestrone-2-S-glutathione in the endoplasmic reticulum. (reversible) (EC 2.5.1.18), encoded by GSTM2.
- 4-hydroxyestrone-2-S-glutathione -> estrone-3,4-quinone + GSH in the endoplasmic reticulum. MAR02085_EXP_18 (EC 2.5.1.18), encoded by GSTM2.
- estrone-3,4-quinone + GSH -> 4-hydroxyestrone-2-S-glutathione in the endoplasmic reticulum. (reversible) (EC 2.5.1.18), encoded by GSTA1.
- 4-hydroxyestrone-2-S-glutathione -> estrone-3,4-quinone + GSH in the endoplasmic reticulum. MAR02085_EXP_19 (EC 2.5.1.18), encoded by GSTA1.
- estrone-3,4-quinone + GSH -> 4-hydroxyestrone-2-S-glutathione in the endoplasmic reticulum. (reversible) (EC 2.5.1.18), encoded by GSTO2.
- 4-hydroxyestrone-2-S-glutathione -> estrone-3,4-quinone + GSH in the endoplasmic reticulum. MAR02085_EXP_2 (EC 2.5.1.18), encoded by GSTO2.
- estrone-3,4-quinone + GSH -> 4-hydroxyestrone-2-S-glutathione in the endoplasmic reticulum. (reversible) (EC 2.5.1.18), encoded by GSTA2.
- 4-hydroxyestrone-2-S-glutathione -> estrone-3,4-quinone + GSH in the endoplasmic reticulum. MAR02085_EXP_20 (EC 2.5.1.18), encoded by GSTA2.
- estrone-3,4-quinone + GSH -> 4-hydroxyestrone-2-S-glutathione in the endoplasmic reticulum. (reversible) (EC 2.5.1.18), encoded by GSTP1.
- 4-hydroxyestrone-2-S-glutathione -> estrone-3,4-quinone + GSH in the endoplasmic reticulum. MAR02085_EXP_3 (EC 2.5.1.18), encoded by GSTP1.
- estrone-3,4-quinone + GSH -> 4-hydroxyestrone-2-S-glutathione in the endoplasmic reticulum. (reversible) (EC 2.5.1.18), encoded by MGST2.
- 4-hydroxyestrone-2-S-glutathione -> estrone-3,4-quinone + GSH in the endoplasmic reticulum. MAR02085_EXP_4 (EC 2.5.1.18), encoded by MGST2.
- estrone-3,4-quinone + GSH -> 4-hydroxyestrone-2-S-glutathione in the endoplasmic reticulum. (reversible) (EC 2.5.1.18), encoded by GSTZ1.
- 4-hydroxyestrone-2-S-glutathione -> estrone-3,4-quinone + GSH in the endoplasmic reticulum. MAR02085_EXP_5 (EC 2.5.1.18), encoded by GSTZ1.
- estrone-3,4-quinone + GSH -> 4-hydroxyestrone-2-S-glutathione in the endoplasmic reticulum. (reversible) (EC 2.5.1.18), encoded by GSTT2B.
- 4-hydroxyestrone-2-S-glutathione -> estrone-3,4-quinone + GSH in the endoplasmic reticulum. MAR02085_EXP_6 (EC 2.5.1.18), encoded by GSTT2B.
- estrone-3,4-quinone + GSH -> 4-hydroxyestrone-2-S-glutathione in the endoplasmic reticulum. (reversible) (EC 2.5.1.18), encoded by GSTM1.
- 4-hydroxyestrone-2-S-glutathione -> estrone-3,4-quinone + GSH in the endoplasmic reticulum. MAR02085_EXP_7 (EC 2.5.1.18), encoded by GSTM1.
- estrone-3,4-quinone + GSH -> 4-hydroxyestrone-2-S-glutathione in the endoplasmic reticulum. (reversible) (EC 2.5.1.18), encoded by GSTM5.
- 4-hydroxyestrone-2-S-glutathione -> estrone-3,4-quinone + GSH in the endoplasmic reticulum. MAR02085_EXP_8 (EC 2.5.1.18), encoded by GSTM5.
- estrone-3,4-quinone + GSH -> 4-hydroxyestrone-2-S-glutathione in the endoplasmic reticulum. (reversible) (EC 2.5.1.18), encoded by GSTM3.
- 4-hydroxyestrone-2-S-glutathione -> estrone-3,4-quinone + GSH in the endoplasmic reticulum. MAR02085_EXP_9 (EC 2.5.1.18), encoded by GSTM3.
- 17beta-estradiol-3,4-quinone + GSH -> 4-hydroxy-17beta-estradiol-2-S-glutathione in the endoplasmic reticulum. MAR02097_EXP_1 (EC 2.5.1.18), encoded by MGST1.
- 4-hydroxy-17beta-estradiol-2-S-glutathione -> 17beta-estradiol-3,4-quinone + GSH in the endoplasmic reticulum. (reversible) (EC 2.5.1.18), encoded by MGST1.
- 17beta-estradiol-3,4-quinone + GSH -> 4-hydroxy-17beta-estradiol-2-S-glutathione in the endoplasmic reticulum. MAR02097_EXP_10 (EC 2.5.1.18), encoded by MGST3.
- 4-hydroxy-17beta-estradiol-2-S-glutathione -> 17beta-estradiol-3,4-quinone + GSH in the endoplasmic reticulum. (reversible) (EC 2.5.1.18), encoded by MGST3.
- 17beta-estradiol-3,4-quinone + GSH -> 4-hydroxy-17beta-estradiol-2-S-glutathione in the endoplasmic reticulum. MAR02097_EXP_11 (EC 2.5.1.18), encoded by GSTO1.
- 4-hydroxy-17beta-estradiol-2-S-glutathione -> 17beta-estradiol-3,4-quinone + GSH in the endoplasmic reticulum. (reversible) (EC 2.5.1.18), encoded by GSTO1.
- 17beta-estradiol-3,4-quinone + GSH -> 4-hydroxy-17beta-estradiol-2-S-glutathione in the endoplasmic reticulum. MAR02097_EXP_12 (EC 2.5.1.18), encoded by HPGDS.
- 4-hydroxy-17beta-estradiol-2-S-glutathione -> 17beta-estradiol-3,4-quinone + GSH in the endoplasmic reticulum. (reversible) (EC 2.5.1.18), encoded by HPGDS.
- 17beta-estradiol-3,4-quinone + GSH -> 4-hydroxy-17beta-estradiol-2-S-glutathione in the endoplasmic reticulum. MAR02097_EXP_13 (EC 2.5.1.18), encoded by GSTM4.
- 4-hydroxy-17beta-estradiol-2-S-glutathione -> 17beta-estradiol-3,4-quinone + GSH in the endoplasmic reticulum. (reversible) (EC 2.5.1.18), encoded by GSTM4.
- 17beta-estradiol-3,4-quinone + GSH -> 4-hydroxy-17beta-estradiol-2-S-glutathione in the endoplasmic reticulum. MAR02097_EXP_14 (EC 2.5.1.18), encoded by GSTA4.
- 4-hydroxy-17beta-estradiol-2-S-glutathione -> 17beta-estradiol-3,4-quinone + GSH in the endoplasmic reticulum. (reversible) (EC 2.5.1.18), encoded by GSTA4.
- 17beta-estradiol-3,4-quinone + GSH -> 4-hydroxy-17beta-estradiol-2-S-glutathione in the endoplasmic reticulum. MAR02097_EXP_15 (EC 2.5.1.18), encoded by GSTA3.
- 4-hydroxy-17beta-estradiol-2-S-glutathione -> 17beta-estradiol-3,4-quinone + GSH in the endoplasmic reticulum. (reversible) (EC 2.5.1.18), encoded by GSTA3.
- 17beta-estradiol-3,4-quinone + GSH -> 4-hydroxy-17beta-estradiol-2-S-glutathione in the endoplasmic reticulum. MAR02097_EXP_16 (EC 2.5.1.18), encoded by GSTA5.
- 4-hydroxy-17beta-estradiol-2-S-glutathione -> 17beta-estradiol-3,4-quinone + GSH in the endoplasmic reticulum. (reversible) (EC 2.5.1.18), encoded by GSTA5.
- 17beta-estradiol-3,4-quinone + GSH -> 4-hydroxy-17beta-estradiol-2-S-glutathione in the endoplasmic reticulum. MAR02097_EXP_17 (EC 2.5.1.18), encoded by GSTK1.
- 4-hydroxy-17beta-estradiol-2-S-glutathione -> 17beta-estradiol-3,4-quinone + GSH in the endoplasmic reticulum. (reversible) (EC 2.5.1.18), encoded by GSTK1.
- 17beta-estradiol-3,4-quinone + GSH -> 4-hydroxy-17beta-estradiol-2-S-glutathione in the endoplasmic reticulum. MAR02097_EXP_18 (EC 2.5.1.18), encoded by GSTM2.
- 4-hydroxy-17beta-estradiol-2-S-glutathione -> 17beta-estradiol-3,4-quinone + GSH in the endoplasmic reticulum. (reversible) (EC 2.5.1.18), encoded by GSTM2.
- 17beta-estradiol-3,4-quinone + GSH -> 4-hydroxy-17beta-estradiol-2-S-glutathione in the endoplasmic reticulum. MAR02097_EXP_19 (EC 2.5.1.18), encoded by GSTA1.
- 4-hydroxy-17beta-estradiol-2-S-glutathione -> 17beta-estradiol-3,4-quinone + GSH in the endoplasmic reticulum. (reversible) (EC 2.5.1.18), encoded by GSTA1.
- 17beta-estradiol-3,4-quinone + GSH -> 4-hydroxy-17beta-estradiol-2-S-glutathione in the endoplasmic reticulum. MAR02097_EXP_2 (EC 2.5.1.18), encoded by GSTO2.
- 4-hydroxy-17beta-estradiol-2-S-glutathione -> 17beta-estradiol-3,4-quinone + GSH in the endoplasmic reticulum. (reversible) (EC 2.5.1.18), encoded by GSTO2.
- 17beta-estradiol-3,4-quinone + GSH -> 4-hydroxy-17beta-estradiol-2-S-glutathione in the endoplasmic reticulum. MAR02097_EXP_20 (EC 2.5.1.18), encoded by GSTA2.
- 4-hydroxy-17beta-estradiol-2-S-glutathione -> 17beta-estradiol-3,4-quinone + GSH in the endoplasmic reticulum. (reversible) (EC 2.5.1.18), encoded by GSTA2.
- 17beta-estradiol-3,4-quinone + GSH -> 4-hydroxy-17beta-estradiol-2-S-glutathione in the endoplasmic reticulum. MAR02097_EXP_3 (EC 2.5.1.18), encoded by GSTP1.
- 4-hydroxy-17beta-estradiol-2-S-glutathione -> 17beta-estradiol-3,4-quinone + GSH in the endoplasmic reticulum. (reversible) (EC 2.5.1.18), encoded by GSTP1.
- 17beta-estradiol-3,4-quinone + GSH -> 4-hydroxy-17beta-estradiol-2-S-glutathione in the endoplasmic reticulum. MAR02097_EXP_4 (EC 2.5.1.18), encoded by MGST2.
- 4-hydroxy-17beta-estradiol-2-S-glutathione -> 17beta-estradiol-3,4-quinone + GSH in the endoplasmic reticulum. (reversible) (EC 2.5.1.18), encoded by MGST2.
- 17beta-estradiol-3,4-quinone + GSH -> 4-hydroxy-17beta-estradiol-2-S-glutathione in the endoplasmic reticulum. MAR02097_EXP_5 (EC 2.5.1.18), encoded by GSTZ1.
- 4-hydroxy-17beta-estradiol-2-S-glutathione -> 17beta-estradiol-3,4-quinone + GSH in the endoplasmic reticulum. (reversible) (EC 2.5.1.18), encoded by GSTZ1.
- 17beta-estradiol-3,4-quinone + GSH -> 4-hydroxy-17beta-estradiol-2-S-glutathione in the endoplasmic reticulum. MAR02097_EXP_6 (EC 2.5.1.18), encoded by GSTT2B.
- 4-hydroxy-17beta-estradiol-2-S-glutathione -> 17beta-estradiol-3,4-quinone + GSH in the endoplasmic reticulum. (reversible) (EC 2.5.1.18), encoded by GSTT2B.
- 17beta-estradiol-3,4-quinone + GSH -> 4-hydroxy-17beta-estradiol-2-S-glutathione in the endoplasmic reticulum. MAR02097_EXP_7 (EC 2.5.1.18), encoded by GSTM1.
- 4-hydroxy-17beta-estradiol-2-S-glutathione -> 17beta-estradiol-3,4-quinone + GSH in the endoplasmic reticulum. (reversible) (EC 2.5.1.18), encoded by GSTM1.
- 17beta-estradiol-3,4-quinone + GSH -> 4-hydroxy-17beta-estradiol-2-S-glutathione in the endoplasmic reticulum. MAR02097_EXP_8 (EC 2.5.1.18), encoded by GSTM5.
- 4-hydroxy-17beta-estradiol-2-S-glutathione -> 17beta-estradiol-3,4-quinone + GSH in the endoplasmic reticulum. (reversible) (EC 2.5.1.18), encoded by GSTM5.
- 17beta-estradiol-3,4-quinone + GSH -> 4-hydroxy-17beta-estradiol-2-S-glutathione in the endoplasmic reticulum. MAR02097_EXP_9 (EC 2.5.1.18), encoded by GSTM3.
- 4-hydroxy-17beta-estradiol-2-S-glutathione -> 17beta-estradiol-3,4-quinone + GSH in the endoplasmic reticulum. (reversible) (EC 2.5.1.18), encoded by GSTM3.
- 17beta-estradiol-2,3-quinone + GSH -> 2-hydroxy-17beta-estradiol-4-S-glutathione in the endoplasmic reticulum. MAR02108_EXP_1 (EC 2.5.1.18), encoded by MGST1.
- 2-hydroxy-17beta-estradiol-4-S-glutathione -> 17beta-estradiol-2,3-quinone + GSH in the endoplasmic reticulum. (reversible) (EC 2.5.1.18), encoded by MGST1.
- 17beta-estradiol-2,3-quinone + GSH -> 2-hydroxy-17beta-estradiol-4-S-glutathione in the endoplasmic reticulum. MAR02108_EXP_10 (EC 2.5.1.18), encoded by MGST3.
- 2-hydroxy-17beta-estradiol-4-S-glutathione -> 17beta-estradiol-2,3-quinone + GSH in the endoplasmic reticulum. (reversible) (EC 2.5.1.18), encoded by MGST3.
- 17beta-estradiol-2,3-quinone + GSH -> 2-hydroxy-17beta-estradiol-4-S-glutathione in the endoplasmic reticulum. MAR02108_EXP_11 (EC 2.5.1.18), encoded by GSTO1.
- 2-hydroxy-17beta-estradiol-4-S-glutathione -> 17beta-estradiol-2,3-quinone + GSH in the endoplasmic reticulum. (reversible) (EC 2.5.1.18), encoded by GSTO1.
- 17beta-estradiol-2,3-quinone + GSH -> 2-hydroxy-17beta-estradiol-4-S-glutathione in the endoplasmic reticulum. MAR02108_EXP_12 (EC 2.5.1.18), encoded by HPGDS.
- 2-hydroxy-17beta-estradiol-4-S-glutathione -> 17beta-estradiol-2,3-quinone + GSH in the endoplasmic reticulum. (reversible) (EC 2.5.1.18), encoded by HPGDS.
- 17beta-estradiol-2,3-quinone + GSH -> 2-hydroxy-17beta-estradiol-4-S-glutathione in the endoplasmic reticulum. MAR02108_EXP_13 (EC 2.5.1.18), encoded by GSTM4.
- 2-hydroxy-17beta-estradiol-4-S-glutathione -> 17beta-estradiol-2,3-quinone + GSH in the endoplasmic reticulum. (reversible) (EC 2.5.1.18), encoded by GSTM4.
- 17beta-estradiol-2,3-quinone + GSH -> 2-hydroxy-17beta-estradiol-4-S-glutathione in the endoplasmic reticulum. MAR02108_EXP_14 (EC 2.5.1.18), encoded by GSTA4.
- 2-hydroxy-17beta-estradiol-4-S-glutathione -> 17beta-estradiol-2,3-quinone + GSH in the endoplasmic reticulum. (reversible) (EC 2.5.1.18), encoded by GSTA4.
- 17beta-estradiol-2,3-quinone + GSH -> 2-hydroxy-17beta-estradiol-4-S-glutathione in the endoplasmic reticulum. MAR02108_EXP_15 (EC 2.5.1.18), encoded by GSTA3.
- 2-hydroxy-17beta-estradiol-4-S-glutathione -> 17beta-estradiol-2,3-quinone + GSH in the endoplasmic reticulum. (reversible) (EC 2.5.1.18), encoded by GSTA3.
- 17beta-estradiol-2,3-quinone + GSH -> 2-hydroxy-17beta-estradiol-4-S-glutathione in the endoplasmic reticulum. MAR02108_EXP_16 (EC 2.5.1.18), encoded by GSTA5.
- 2-hydroxy-17beta-estradiol-4-S-glutathione -> 17beta-estradiol-2,3-quinone + GSH in the endoplasmic reticulum. (reversible) (EC 2.5.1.18), encoded by GSTA5.
- 17beta-estradiol-2,3-quinone + GSH -> 2-hydroxy-17beta-estradiol-4-S-glutathione in the endoplasmic reticulum. MAR02108_EXP_17 (EC 2.5.1.18), encoded by GSTK1.
- 2-hydroxy-17beta-estradiol-4-S-glutathione -> 17beta-estradiol-2,3-quinone + GSH in the endoplasmic reticulum. (reversible) (EC 2.5.1.18), encoded by GSTK1.
- 17beta-estradiol-2,3-quinone + GSH -> 2-hydroxy-17beta-estradiol-4-S-glutathione in the endoplasmic reticulum. MAR02108_EXP_18 (EC 2.5.1.18), encoded by GSTM2.
- 2-hydroxy-17beta-estradiol-4-S-glutathione -> 17beta-estradiol-2,3-quinone + GSH in the endoplasmic reticulum. (reversible) (EC 2.5.1.18), encoded by GSTM2.
- 17beta-estradiol-2,3-quinone + GSH -> 2-hydroxy-17beta-estradiol-4-S-glutathione in the endoplasmic reticulum. MAR02108_EXP_19 (EC 2.5.1.18), encoded by GSTA1.
- 2-hydroxy-17beta-estradiol-4-S-glutathione -> 17beta-estradiol-2,3-quinone + GSH in the endoplasmic reticulum. (reversible) (EC 2.5.1.18), encoded by GSTA1.
- 17beta-estradiol-2,3-quinone + GSH -> 2-hydroxy-17beta-estradiol-4-S-glutathione in the endoplasmic reticulum. MAR02108_EXP_2 (EC 2.5.1.18), encoded by GSTO2.
- 2-hydroxy-17beta-estradiol-4-S-glutathione -> 17beta-estradiol-2,3-quinone + GSH in the endoplasmic reticulum. (reversible) (EC 2.5.1.18), encoded by GSTO2.
- 17beta-estradiol-2,3-quinone + GSH -> 2-hydroxy-17beta-estradiol-4-S-glutathione in the endoplasmic reticulum. MAR02108_EXP_20 (EC 2.5.1.18), encoded by GSTA2.
- 2-hydroxy-17beta-estradiol-4-S-glutathione -> 17beta-estradiol-2,3-quinone + GSH in the endoplasmic reticulum. (reversible) (EC 2.5.1.18), encoded by GSTA2.
- 17beta-estradiol-2,3-quinone + GSH -> 2-hydroxy-17beta-estradiol-4-S-glutathione in the endoplasmic reticulum. MAR02108_EXP_3 (EC 2.5.1.18), encoded by GSTP1.
- 2-hydroxy-17beta-estradiol-4-S-glutathione -> 17beta-estradiol-2,3-quinone + GSH in the endoplasmic reticulum. (reversible) (EC 2.5.1.18), encoded by GSTP1.
- 17beta-estradiol-2,3-quinone + GSH -> 2-hydroxy-17beta-estradiol-4-S-glutathione in the endoplasmic reticulum. MAR02108_EXP_4 (EC 2.5.1.18), encoded by MGST2.
- 2-hydroxy-17beta-estradiol-4-S-glutathione -> 17beta-estradiol-2,3-quinone + GSH in the endoplasmic reticulum. (reversible) (EC 2.5.1.18), encoded by MGST2.
- 17beta-estradiol-2,3-quinone + GSH -> 2-hydroxy-17beta-estradiol-4-S-glutathione in the endoplasmic reticulum. MAR02108_EXP_5 (EC 2.5.1.18), encoded by GSTZ1.
- 2-hydroxy-17beta-estradiol-4-S-glutathione -> 17beta-estradiol-2,3-quinone + GSH in the endoplasmic reticulum. (reversible) (EC 2.5.1.18), encoded by GSTZ1.
- 17beta-estradiol-2,3-quinone + GSH -> 2-hydroxy-17beta-estradiol-4-S-glutathione in the endoplasmic reticulum. MAR02108_EXP_6 (EC 2.5.1.18), encoded by GSTT2B.
- 2-hydroxy-17beta-estradiol-4-S-glutathione -> 17beta-estradiol-2,3-quinone + GSH in the endoplasmic reticulum. (reversible) (EC 2.5.1.18), encoded by GSTT2B.
- 17beta-estradiol-2,3-quinone + GSH -> 2-hydroxy-17beta-estradiol-4-S-glutathione in the endoplasmic reticulum. MAR02108_EXP_7 (EC 2.5.1.18), encoded by GSTM1.
- 2-hydroxy-17beta-estradiol-4-S-glutathione -> 17beta-estradiol-2,3-quinone + GSH in the endoplasmic reticulum. (reversible) (EC 2.5.1.18), encoded by GSTM1.
- 17beta-estradiol-2,3-quinone + GSH -> 2-hydroxy-17beta-estradiol-4-S-glutathione in the endoplasmic reticulum. MAR02108_EXP_8 (EC 2.5.1.18), encoded by GSTM5.
- 2-hydroxy-17beta-estradiol-4-S-glutathione -> 17beta-estradiol-2,3-quinone + GSH in the endoplasmic reticulum. (reversible) (EC 2.5.1.18), encoded by GSTM5.
- 17beta-estradiol-2,3-quinone + GSH -> 2-hydroxy-17beta-estradiol-4-S-glutathione in the endoplasmic reticulum. MAR02108_EXP_9 (EC 2.5.1.18), encoded by GSTM3.
- 2-hydroxy-17beta-estradiol-4-S-glutathione -> 17beta-estradiol-2,3-quinone + GSH in the endoplasmic reticulum. (reversible) (EC 2.5.1.18), encoded by GSTM3.
- 17beta-estradiol-2,3-quinone + GSH -> 2-hydroxy-17beta-estradiol-1-S-glutathione in the endoplasmic reticulum. MAR02112_EXP_1 (EC 2.5.1.18), encoded by MGST1.
- 2-hydroxy-17beta-estradiol-1-S-glutathione -> 17beta-estradiol-2,3-quinone + GSH in the endoplasmic reticulum. (reversible) (EC 2.5.1.18), encoded by MGST1.
- 17beta-estradiol-2,3-quinone + GSH -> 2-hydroxy-17beta-estradiol-1-S-glutathione in the endoplasmic reticulum. MAR02112_EXP_10 (EC 2.5.1.18), encoded by MGST3.
- 2-hydroxy-17beta-estradiol-1-S-glutathione -> 17beta-estradiol-2,3-quinone + GSH in the endoplasmic reticulum. (reversible) (EC 2.5.1.18), encoded by MGST3.
- 17beta-estradiol-2,3-quinone + GSH -> 2-hydroxy-17beta-estradiol-1-S-glutathione in the endoplasmic reticulum. MAR02112_EXP_11 (EC 2.5.1.18), encoded by GSTO1.